A KEGG organism pathway
Organism: Aeribacillus composti (Prokaryotes > Bacteria > Bacilli > Aeribacillus) (part 2 of 2)
Projected from a reference pathway through KEGG orthologs, so not all of it need apply to this organism.

## Reaction sequence 14 (genes listed for only part of it)
(2) Isochorismate => 2-Succinyl-5-enolpyruvyl-6-hydroxy-3-cyclohexene-1-carboxylate. Isochorismate + 2-Oxoglutarate <=> 2-Succinyl-5-enolpyruvyl-6-hydroxy-3-cyclohexene-1-carboxylate + CO2 (R08165, EC 2.2.1.9). Catalysed by 2-succinyl-5-enolpyruvyl-6-hydroxy-3-cyclohexene-1-carboxylate synthase: menD (RI196_04765).
(3) 2-Succinyl-5-enolpyruvyl-6-hydroxy-3-cyclohexene-1-carboxylate => (1R,6R)-6-Hydroxy-2-succinylcyclohexa-2,4-diene-1-carboxylate. 2-Succinyl-5-enolpyruvyl-6-hydroxy-3-cyclohexene-1-carboxylate <=> (1R,6R)-6-Hydroxy-2-succinylcyclohexa-2,4-diene-1-carboxylate + Pyruvate (R08166, EC 4.2.99.20). Catalysed by 2-succinyl-6-hydroxy-2,4-cyclohexadiene-1-carboxylate synthase: menH (RI196_04770).
(4) (1R,6R)-6-Hydroxy-2-succinylcyclohexa-2,4-diene-1-carboxylate => 2-Succinylbenzoate. 2-Succinylbenzoate + H2O <=> (1R,6R)-6-Hydroxy-2-succinylcyclohexa-2,4-diene-1-carboxylate (R04031, EC 4.2.1.113). Catalysed by o-succinylbenzoate synthase: menC (RI196_16010).
(5) 2-Succinylbenzoate => 2-Succinylbenzoyl-CoA. ATP + 2-Succinylbenzoate + CoA <=> AMP + Diphosphate + 2-Succinylbenzoyl-CoA (R04030, EC 6.2.1.26). Catalysed by o-succinylbenzoate---CoA ligase: RI196_04780.
(6) 2-Succinylbenzoyl-CoA => 1,4-Dihydroxy-2-naphthoyl-CoA. 2-Succinylbenzoyl-CoA <=> 1,4-Dihydroxy-2-naphthoyl-CoA + H2O (R07263, EC 4.1.3.36). Catalysed by naphthoate synthase: menB (RI196_04775).
(7) 1,4-Dihydroxy-2-naphthoyl-CoA => 1,4-Dihydroxy-2-naphthoate. Reaction R07262. No gene is listed for this step.
(8) 1,4-Dihydroxy-2-naphthoate + all-trans-Polyprenyl diphosphate => Demethylmenaquinol. all-trans-Polyprenyl diphosphate + 1,4-Dihydroxy-2-naphthoate <=> Demethylmenaquinol + Diphosphate + CO2 (R10757, EC 2.5.1.74). Catalysed by 1,4-dihydroxy-2-naphthoate polyprenyltransferase: RI196_04755.
(9) Demethylmenaquinol => Menaquinol. Demethylmenaquinol + S-Adenosyl-L-methionine <=> Menaquinol + S-Adenosyl-L-homocysteine (R09736, EC 2.1.1.163). Catalysed by demethylmenaquinone methyltransferase / 2-methoxy-6-polyprenyl-1,4-benzoquinol methylase: RI196_11720.

## Reaction sequence 15 (genes listed for only part of it)
(1) Malonyl-[acyl-carrier protein] => Malonyl-[acp] methyl ester. Reaction R09543. No gene is listed for this step.
(2) Malonyl-[acp] methyl ester => 3-Ketoglutaryl-[acp] methyl ester. Malonyl-[acp] methyl ester + Malonyl-[acyl-carrier protein] <=> 3-Ketoglutaryl-[acp] methyl ester + CO2 + Acyl-carrier protein (R10115, EC 2.3.1.179). Catalysed by 3-oxoacyl-[acyl-carrier-protein] synthase II: fabF (RI196_05430).
(3) 3-Ketoglutaryl-[acp] methyl ester => 3-Hydroxyglutaryl-[acp] methyl ester. 3-Ketoglutaryl-[acp] methyl ester + NADPH + H+ <=> 3-Hydroxyglutaryl-[acp] methyl ester + NADP+ (R10116, EC 1.1.1.100). Catalysed by 3-oxoacyl-[acyl-carrier protein] reductase: RI196_02590, RI196_02595, RI196_07095, RI196_07415, RI196_10420, fabG (RI196_10900), RI196_13925.
(4) 3-Hydroxyglutaryl-[acp] methyl ester => Enoylglutaryl-[acp] methyl ester. 3-Hydroxyglutaryl-[acp] methyl ester <=> Enoylglutaryl-[acp] methyl ester + H2O (R10117, EC 4.2.1.59). Catalysed by 3-hydroxyacyl-[acyl-carrier-protein] dehydratase: fabZ (RI196_17400).
(5) Enoylglutaryl-[acp] methyl ester => Glutaryl-[acp] methyl ester. Enoylglutaryl-[acp] methyl ester + NADPH + H+ <=> Glutaryl-[acp] methyl ester + NADP+ (R10118, EC 1.3.1.10). Catalysed by enoyl-[acyl-carrier protein] reductase I: fabI (RI196_05570).
(6) Glutaryl-[acp] methyl ester => 3-Ketopimeloyl-[acp] methyl ester. Glutaryl-[acp] methyl ester + Malonyl-[acyl-carrier protein] <=> 3-Ketopimeloyl-[acp] methyl ester + CO2 + Acyl-carrier protein (R10119, EC 2.3.1.179). Catalysed by 3-oxoacyl-[acyl-carrier-protein] synthase II: fabF.
(7) 3-Ketopimeloyl-[acp] methyl ester => 3-Hydroxypimeloyl-[acp] methyl ester. 3-Ketopimeloyl-[acp] methyl ester + NADPH + H+ <=> 3-Hydroxypimeloyl-[acp] methyl ester + NADP+ (R10120, EC 1.1.1.100). Catalysed by 3-oxoacyl-[acyl-carrier protein] reductase: RI196_02590, RI196_02595, RI196_07095, RI196_07415, RI196_10420, fabG, RI196_13925.
(8) 3-Hydroxypimeloyl-[acp] methyl ester => Enoylpimeloyl-[acp] methyl ester. 3-Hydroxypimeloyl-[acp] methyl ester <=> Enoylpimeloyl-[acp] methyl ester + H2O (R10121, EC 4.2.1.59). Catalysed by 3-hydroxyacyl-[acyl-carrier-protein] dehydratase: fabZ.
(9) Enoylpimeloyl-[acp] methyl ester => Pimeloyl-[acyl-carrier protein] methyl ester. Enoylpimeloyl-[acp] methyl ester + NADPH + H+ <=> Pimeloyl-[acyl-carrier protein] methyl ester + NADP+ (R10122, EC 1.3.1.10). Catalysed by enoyl-[acyl-carrier protein] reductase I: fabI.
(10) Pimeloyl-[acyl-carrier protein] methyl ester => Pimeloyl-[acyl-carrier protein]. Reaction R09725. No gene is listed for this step.

## Reaction sequence 16 (genes listed for only part of it)
(1) GTP => 2,5-Diamino-6-(5-phospho-D-ribosylamino)pyrimidin-4(3H)-one. Reaction R00425 (RI196_12005), as in step 1 of reaction sequence 1.
(2) 2,5-Diamino-6-(5-phospho-D-ribosylamino)pyrimidin-4(3H)-one => Dihydroneopterin phosphate. Reaction R11072. No gene is listed for this step.
(3) Dihydroneopterin phosphate => 7,8-Dihydroneopterin. Reaction R04621. No gene is listed for this step.
(4) 7,8-Dihydroneopterin => 6-(Hydroxymethyl)-7,8-dihydropterin. 7,8-Dihydroneopterin <=> Glycolaldehyde + 6-(Hydroxymethyl)-7,8-dihydropterin (R03504, EC 4.1.2.25). Catalysed by 7,8-dihydroneopterin aldolase/epimerase/oxygenase: folB (RI196_00425).
(5) 6-(Hydroxymethyl)-7,8-dihydropterin => 6-Hydroxymethyl-7,8-dihydropterin diphosphate. ATP + 6-(Hydroxymethyl)-7,8-dihydropterin <=> AMP + 6-Hydroxymethyl-7,8-dihydropterin diphosphate (R03503, EC 2.7.6.3). Catalysed by 2-amino-4-hydroxy-6-hydroxymethyldihydropteridine diphosphokinase: folK (RI196_00430).
(6) From the product of step 4: 6-(Hydroxymethyl)-7,8-dihydropterin => Dihydropteroate. 6-(Hydroxymethyl)-7,8-dihydropterin + 4-Aminobenzoate <=> Dihydropteroate + H2O (R03066, EC 2.5.1.15). Catalysed by dihydropteroate synthase: folP (RI196_00420).
(7) From the product of step 5: 6-Hydroxymethyl-7,8-dihydropterin diphosphate => Dihydropteroate. 6-Hydroxymethyl-7,8-dihydropterin diphosphate + 4-Aminobenzoate <=> Diphosphate + Dihydropteroate (R03067, EC 2.5.1.15). Catalysed by dihydropteroate synthase: folP.
(8) Dihydropteroate => Dihydrofolate. ATP + Dihydropteroate + L-Glutamate <=> ADP + Orthophosphate + Dihydrofolate (R02237, EC 6.3.2.12, 6.3.2.17). Catalysed by dihydrofolate synthase / folylpolyglutamate synthase: RI196_13455.
(9) Dihydrofolate <=> Tetrahydrofolate. Tetrahydrofolate + NAD+ <=> Dihydrofolate + NADH + H+ (R00936, EC 1.5.1.3). Catalysed by dihydrofolate reductase: RI196_08215. Alternatively: Tetrahydrofolate + NADP+ <=> Dihydrofolate + NADPH + H+ (R00939, EC 1.5.1.3). Catalysed by dihydrofolate reductase: RI196_08215.

## Reaction sequence 17
(1) L-Glutamine => Carbamoyl phosphate. 2 ATP + L-Glutamine + HCO3- + H2O <=> 2 ADP + Orthophosphate + L-Glutamate + Carbamoyl phosphate (R00575, EC 6.3.5.5). Catalysed by carbamoyl-phosphate synthase large subunit: RI196_02855, RI196_05380, carB (RI196_11075); carbamoyl-phosphate synthase small subunit: RI196_05375, RI196_11080.
(2) Carbamoyl phosphate => N-Carbamoyl-L-aspartate. Carbamoyl phosphate + L-Aspartate <=> Orthophosphate + N-Carbamoyl-L-aspartate (R01397, EC 2.1.3.2). Catalysed by aspartate carbamoyltransferase catalytic subunit: RI196_11090.
(3) N-Carbamoyl-L-aspartate => (S)-Dihydroorotate. (S)-Dihydroorotate + H2O <=> N-Carbamoyl-L-aspartate (R01993, EC 3.5.2.3). Catalysed by dihydroorotase: RI196_11085.
(4) (S)-Dihydroorotate => Orotate. (S)-Dihydroorotate + NAD+ <=> Orotate + H+ + NADH (R01869, EC 1.3.1.14). Catalysed by dihydroorotate dehydrogenase electron transfer subunit: RI196_11070; dihydroorotate dehydrogenase (NAD+) catalytic subunit: RI196_11065.
(5) Orotate + 5-Phospho-alpha-D-ribose 1-diphosphate => Orotidine 5'-phosphate. Orotidine 5'-phosphate + Diphosphate <=> Orotate + 5-Phospho-alpha-D-ribose 1-diphosphate (R01870, EC 2.4.2.10). Catalysed by orotate phosphoribosyltransferase: pyrE (RI196_11055).
(6) Orotidine 5'-phosphate => UMP. Orotidine 5'-phosphate <=> UMP + CO2 (R00965, EC 4.1.1.23). Catalysed by orotidine-5'-phosphate decarboxylase: pyrF (RI196_11060).

## Reaction sequence 18 (genes listed for only part of it)
(1) Tetrahydrofolate => 5,10-Methylenetetrahydrofolate. 5,10-Methylenetetrahydrofolate + Glycine + H2O <=> Tetrahydrofolate + L-Serine (R00945, EC 2.1.2.1). Catalysed by glycine hydroxymethyltransferase: glyA (RI196_17550).
(2) 5,10-Methylenetetrahydrofolate <=> 5,10-Methenyltetrahydrofolate. 5,10-Methylenetetrahydrofolate + NADP+ <=> 5,10-Methenyltetrahydrofolate + NADPH (R01220, EC 1.5.1.5). Catalysed by methylenetetrahydrofolate dehydrogenase (NADP+) / methenyltetrahydrofolate cyclohydrolase: folD (RI196_12415).
(3) 5,10-Methenyltetrahydrofolate <=> 10-Formyltetrahydrofolate. 5,10-Methenyltetrahydrofolate + H2O <=> 10-Formyltetrahydrofolate + H+ (R01655, EC 3.5.4.9). Catalysed by methylenetetrahydrofolate dehydrogenase (NADP+) / methenyltetrahydrofolate cyclohydrolase: folD.
(4) 10-Formyltetrahydrofolate => Tetrahydrofolate. Reaction R00943. No gene is listed for this step.

## Reaction sequence 19 (genes listed for only part of it)
(1) Pimeloyl-[acyl-carrier protein] => 8-Amino-7-oxononanoate. Reaction R10124. No gene is listed for this step.
(2) New starting compound: Pimeloyl-CoA => 8-Amino-7-oxononanoate. Reaction R03210. No gene is listed for this step.
(3) 8-Amino-7-oxononanoate => 7,8-Diaminononanoate. S-Adenosyl-L-methionine + 8-Amino-7-oxononanoate <=> S-Adenosyl-4-methylthio-2-oxobutanoate + 7,8-Diaminononanoate (R03231, EC 2.6.1.62). Catalysed by adenosylmethionine---8-amino-7-oxononanoate aminotransferase: bioA (RI196_05850).
(4) 7,8-Diaminononanoate => Dethiobiotin. ATP + 7,8-Diaminononanoate + CO2 <=> ADP + Orthophosphate + Dethiobiotin (R03182, EC 6.3.3.3). Catalysed by dethiobiotin synthetase: bioD (RI196_05855).
(5) Dethiobiotin => Biotin. Dethiobiotin + Sulfur donor + 2 S-Adenosyl-L-methionine + 2 e- + 2 H+ <=> Biotin + 2 L-Methionine + 2 5'-Deoxyadenosine (R01078, EC 2.8.1.6). Catalysed by biotin synthase: bioB (RI196_08280).

## Further reactions
* 2-Methoxy-6-all-trans-polyprenyl-1,4-benzoquinol => 5-Methoxy-2-methyl-3-(all-trans-polyprenyl)benzene-1,4-diol. S-Adenosyl-L-methionine + 2-Methoxy-6-all-trans-polyprenyl-1,4-benzoquinol <=> S-Adenosyl-L-homocysteine + 5-Methoxy-2-methyl-3-(all-trans-polyprenyl)benzene-1,4-diol (R09737, EC 2.1.1.201). Catalysed by demethylmenaquinone methyltransferase / 2-methoxy-6-polyprenyl-1,4-benzoquinol methylase: RI196_11720.
* D-Fructose 6-phosphate => D-Mannose 6-phosphate. D-Mannose 6-phosphate <=> D-Fructose 6-phosphate (R00772, EC 5.3.1.8). Catalysed by mannose-6-phosphate isomerase: manA (RI196_02625).
* D-Mannose 1-phosphate => GDP-mannose. GTP + D-Mannose 1-phosphate <=> Diphosphate + GDP-mannose (R00885, EC 2.7.7.13). Catalysed by mannose-1-phosphate guanylyltransferase: RI196_01525.
* Glycine => 5-Aminolevulinate. Succinyl-CoA + Glycine <=> 5-Aminolevulinate + CoA + CO2 (R00830, EC 2.3.1.37). Catalysed by 5-aminolevulinate synthase: hemA (RI196_15255).
* D-Glucose 1-phosphate => UDP-glucose. UTP + D-Glucose 1-phosphate <=> Diphosphate + UDP-glucose (R00289, EC 2.7.7.9). Catalysed by UTP--glucose-1-phosphate uridylyltransferase: galU (RI196_17335).
* 2-Oxo-3-hydroxy-4-phosphobutanoate <=> O-Phospho-4-hydroxy-L-threonine. O-Phospho-4-hydroxy-L-threonine + 2-Oxoglutarate <=> 2-Oxo-3-hydroxy-4-phosphobutanoate + L-Glutamate (R05085, EC 2.6.1.52). Catalysed by phosphoserine aminotransferase: serC (RI196_14365).
* 3-Aminopropanal => beta-Alanine. 3-Aminopropanal + NAD+ + H2O <=> beta-Alanine + NADH + H+ (R00904, EC 1.2.1.3). Catalysed by aldehyde dehydrogenase (NAD+): RI196_08415, RI196_08625, RI196_09750, RI196_14795.
* 8-Amino-7-(carboxyamino)nonanoate => Dethiobiotin. 8-Amino-7-(carboxyamino)nonanoate + ATP <=> Dethiobiotin + ADP + Orthophosphate (R12934, EC 6.3.3.3). Catalysed by dethiobiotin synthetase: bioD.
* [Lipoyl-carrier protein E2]-N6-octanoyl-L-lysine => Enzyme N6-(dihydrolipoyl)lysine. [Lipoyl-carrier protein E2]-N6-octanoyl-L-lysine + [Fe-S] cluster scaffold protein carrying a [4Fe-4S]2+ cluster + 2 S-Adenosyl-L-methionine + 2 Reduced [2Fe-2S] ferredoxin + 8 H+ <=> Enzyme N6-(dihydrolipoyl)lysine + [Fe-S] cluster scaffold protein + 2 Hydrogen sulfide + 4 Fe2+ + 2 L-Methionine + 2 5'-Deoxyadenosine + 2 Oxidized [2Fe-2S] ferredoxin (R12423, EC 2.8.1.8). Catalysed by lipoyl synthase: lipA.
* Fe-coproporphyrin III => Heme. Fe-coproporphyrin III + 2 S-Adenosyl-L-methionine <=> Heme + 2 CO2 + 2 5'-Deoxyadenosine + 2 L-Methionine (R12002, EC 1.3.98.6). Catalysed by AdoMet-dependent heme synthase: RI196_09445.
* D-Ribose 5-phosphate + D-Glyceraldehyde 3-phosphate + L-Glutamine => Pyridoxal phosphate. D-Ribose 5-phosphate + D-Glyceraldehyde 3-phosphate + L-Glutamine <=> Pyridoxal phosphate + L-Glutamate + 3 H2O + Orthophosphate (R10089, EC 4.3.3.6). Catalysed by pyridoxal 5'-phosphate synthase pdxS subunit: pdxS (RI196_00080); pyridoxal 5'-phosphate synthase pdxT subunit: pdxT (RI196_00085).
* 4-Amino-4-deoxychorismate => 4-Aminobenzoate. 4-Amino-4-deoxychorismate <=> 4-Aminobenzoate + Pyruvate (R05553, EC 4.1.3.38). Catalysed by 4-amino-4-deoxychorismate lyase: pabC (RI196_00415).
* Phylloquinone => Phylloquinol. Phylloquinone + NADH + H+ <=> Phylloquinol + NAD+ (R03816, EC 1.6.5.2). Catalysed by NAD(P)H dehydrogenase (quinone): RI196_14670; NAD(P)H dehydrogenase (quinone): wrbA (RI196_07510); NAD(P)H dehydrogenase (quinone): RI196_06020.
* Heme => Heme O. Heme + H2O + trans,trans-Farnesyl diphosphate <=> Heme O + Diphosphate (R07411, EC 2.5.1.141). Catalysed by heme o synthase: cyoE (RI196_02335), cyoE (RI196_11400), cyoE (RI196_12135).
* Heme O => Heme A. Heme O + H2O + 2 Acceptor <=> Heme A + 2 Reduced acceptor (R07412, EC 1.17.99.9). Catalysed by heme a synthase: RI196_11405.
* GTP => 7,8-Dihydroneopterin 3'-triphosphate. GTP + H2O <=> 7,8-Dihydroneopterin 3'-triphosphate + Formate (R00424, EC 3.5.4.16). Catalysed by GTP cyclohydrolase IA: folE (RI196_11735).
* 7,8-Dihydroneopterin 3'-triphosphate => 6-Pyruvoyltetrahydropterin. 7,8-Dihydroneopterin 3'-triphosphate <=> 6-Pyruvoyltetrahydropterin + Triphosphate (R04286, EC 4.2.3.12). Catalysed by 6-pyruvoyltetrahydropterin/6-carboxytetrahydropterin synthase: queD (RI196_06965).
* 4-Methyl-5-(2-phosphooxyethyl)thiazole + 4-Amino-5-hydroxymethyl-2-methylpyrimidine diphosphate => Thiamin monophosphate. 4-Amino-5-hydroxymethyl-2-methylpyrimidine diphosphate + 4-Methyl-5-(2-phosphooxyethyl)thiazole <=> Diphosphate + Thiamin monophosphate (R03223, EC 2.5.1.3). Catalysed by thiamine-phosphate pyrophosphorylase: thiE.
* Menaquinone => Menaquinol. Menaquinone + H+ + NADH <=> Menaquinol + NAD+ (R02964, EC 1.6.5.2). Catalysed by NAD(P)H dehydrogenase (quinone): RI196_14670; NAD(P)H dehydrogenase (quinone): wrbA; NAD(P)H dehydrogenase (quinone): RI196_06020.
* NAD+ => NADP+. ATP + NAD+ <=> ADP + NADP+ (R00104, EC 2.7.1.23). Catalysed by NAD+ kinase: RI196_05520, RI196_13990.
* Dihydrofolate <=> Folate. Dihydrofolate + NAD+ <=> Folate + NADH + H+ (R02235, EC 1.5.1.3). Catalysed by dihydrofolate reductase: RI196_08215.
* Folate => Tetrahydrofolate. Tetrahydrofolate + 2 NAD+ <=> Folate + 2 NADH + 2 H+ (R00937, EC 1.5.1.3). Catalysed by dihydrofolate reductase: RI196_08215.
* Tetrahydrofolate <=> THF-L-glutamate. ATP + Tetrahydrofolate + L-Glutamate <=> ADP + Orthophosphate + THF-L-glutamate (R00942, EC 6.3.2.17). Catalysed by dihydrofolate synthase / folylpolyglutamate synthase: RI196_13455.
* Folate => Tetrahydrofolate. Tetrahydrofolate + 2 NADP+ <=> Folate + 2 NADPH + 2 H+ (R00940, EC 1.5.1.3). Catalysed by dihydrofolate reductase: RI196_08215.
* Dihydrofolate <=> Folate. Dihydrofolate + NADP+ <=> Folate + NADPH + H+ (R02236, EC 1.5.1.3). Catalysed by dihydrofolate reductase: RI196_08215.
* Thiamine => 5-(2-Hydroxyethyl)-4-methylthiazole + 4-Amino-5-hydroxymethyl-2-methylpyrimidine. Thiamine + H2O <=> 4-Amino-5-hydroxymethyl-2-methylpyrimidine + 5-(2-Hydroxyethyl)-4-methylthiazole + H+ (R02133, EC 3.5.99.2). Catalysed by thiaminase (transcriptional activator TenA): tenA (RI196_07280), tenA (RI196_07285).
* 4-Amino-5-hydroxymethyl-2-methylpyrimidine => 4-Amino-2-methyl-5-(phosphooxymethyl)pyrimidine. ATP + 4-Amino-5-hydroxymethyl-2-methylpyrimidine <=> ADP + 4-Amino-2-methyl-5-(phosphooxymethyl)pyrimidine (R03471, EC 2.7.1.49). Catalysed by hydroxymethylpyrimidine/phosphomethylpyrimidine kinase: thiD.
* 5-(2-Hydroxyethyl)-4-methylthiazole => 4-Methyl-5-(2-phosphooxyethyl)thiazole. ATP + 5-(2-Hydroxyethyl)-4-methylthiazole <=> ADP + 4-Methyl-5-(2-phosphooxyethyl)thiazole (R04448, EC 2.7.1.50). Catalysed by hydroxyethylthiazole kinase: thiM (RI196_17890).
* Enzyme N6-(dihydrolipoyl)lysine <=> Enzyme N6-(lipoyl)lysine. Enzyme N6-(dihydrolipoyl)lysine + NAD+ <=> Enzyme N6-(lipoyl)lysine + NADH + H+ (R07618, EC 1.8.1.4). Catalysed by dihydrolipoyl dehydrogenase: lpdA (RI196_02560), lpdA (RI196_08050), lpdA (RI196_12355).
* Pyridoxal <=> Pyridoxal phosphate. ATP + Pyridoxal <=> ADP + Pyridoxal phosphate (R00174, EC 2.7.1.35). Catalysed by pyridoxine kinase: RI196_17830.
* L-Methionine => S-Adenosyl-L-methionine. Orthophosphate + Diphosphate + S-Adenosyl-L-methionine <=> ATP + L-Methionine + H2O (R00177, EC 2.5.1.6). Catalysed by S-adenosylmethionine synthetase: metK (RI196_04850).
* Nicotinate => Nicotinate D-ribonucleotide. Nicotinate D-ribonucleotide + Diphosphate + ADP + Orthophosphate <=> Nicotinate + 5-Phospho-alpha-D-ribose 1-diphosphate + ATP + H2O + H+ (R01724, EC 6.3.4.21). Catalysed by nicotinate phosphoribosyltransferase: RI196_17835.
* Cob(I)alamin => Cobamide coenzyme. ATP + Cob(I)alamin <=> Triphosphate + Cobamide coenzyme (R01492, EC 2.5.1.17). Catalysed by cob(I)alamin adenosyltransferase: RI196_11930.
* Pyridoxine <=> Pyridoxine phosphate. ATP + Pyridoxine <=> ADP + Pyridoxine phosphate (R01909, EC 2.7.1.35). Catalysed by pyridoxine kinase: RI196_17830.
* L-Cysteine => [Enzyme]-S-sulfanylcysteine. [Enzyme]-cysteine + L-Cysteine <=> [Enzyme]-S-sulfanylcysteine + L-Alanine (R07460, EC 2.8.1.7). Catalysed by cysteine desulfurase: RI196_13185, RI196_13345, RI196_14005.
* 7,8-Dihydrobiopterin => Tetrahydrobiopterin. Tetrahydrobiopterin + NADP+ <=> 7,8-Dihydrobiopterin + NADPH + H+ (R11765, EC 1.5.1.3). Catalysed by dihydrofolate reductase: RI196_08215.
* THF-polyglutamate <=> THF-polyglutamate. ATP + THF-polyglutamate(n) + L-Glutamate <=> ADP + Orthophosphate + THF-polyglutamate(n+1) (R04241, EC 6.3.2.17). Catalysed by dihydrofolate synthase / folylpolyglutamate synthase: RI196_13455.

This pathway is Biosynthesis of cofactors - Aeribacillus composti.
KEGG pathway acop01240

## Modules complete in this genome
* Riboflavin biosynthesis, plants and bacteria, GTP => riboflavin/FMN/FAD (M00125)
* Adenine ribonucleotide biosynthesis, IMP => ADP,ATP (M00049)
* Pyrimidine ribonucleotide biosynthesis, UMP => UDP/UTP,CDP/CTP (M00052)
* NAD biosynthesis, aspartate => quinolinate => NAD (M00115)
* Pantothenate biosynthesis, valine/L-aspartate => pantothenate (M00119)
* Coenzyme A biosynthesis, pantothenate => CoA (M00120)
* Siroheme biosynthesis, glutamyl-tRNA => siroheme (M00846)
* Lipoic acid biosynthesis, animals and bacteria, octanoyl-ACP => dihydrolipoyl-H => dihydrolipoyl-E2 (M00883)
* Molybdenum cofactor biosynthesis, GTP => molybdenum cofactor (M00880)
* Heme biosynthesis, bacteria, glutamyl-tRNA => coproporphyrin III => heme (M00926)
* Pyridoxal phosphate biosynthesis, R5P + glyceraldehyde-3P + glutamine => pyridoxal-P (M00916)
* Thiamine biosynthesis, prokaryotes, AIR (+ DXP/glycine) => TMP/TPP (M00895)
